Cardiolipin Biosynthesis CL(i-15:0/17:0/a-21:0/i-24:0) (SMP0237724, PW239470)

Organism: Homo sapiens
Category: Metabolite Pathway / Metabolic

Summary
Cardiolipin (CL) is an important component of the inner mitochondrial membrane where it constitutes about 20% of the total lipid composition. It is essential for the optimal function of numerous enzymes that are involved in mitochondrial energy metabolism (Wikipedia). Cardiolipin biosynthesis occurs mainly in the mitochondria, but there also exists an alternative synthesis route for CDP-diacylglycerol that takes place in the endoplasmic reticulum. This second route may supplement this pathway. All membrane-localized enzymes are coloured dark green in the image. First, dihydroxyacetone phosphate (or glycerone phosphate) from glycolysis is used by the cytosolic enzyme glycerol-3-phosphate dehydrogenase [NAD(+)] to synthesize sn-glycerol 3-phosphate. Second, the mitochondrial outer membrane enzyme glycerol-3-phosphate acyltransferase esterifies an acyl-group to the sn-1 position of sn-glycerol 3-phosphate to form 1-acyl-sn-glycerol 3-phosphate (lysophosphatidic acid or LPA). Third, the enzyme 1-acyl-sn-glycerol-3-phosphate acyltransferase converts LPA into phosphatidic acid (PA or 1,2-diacyl-sn-glycerol 3-phosphate) by esterifying an acyl-group to the sn-2 position of the glycerol backbone. PA is then transferred to the inner mitochondrial membrane to continue cardiolipin synthesis. Fourth, magnesium-dependent phosphatidate cytidylyltransferase catalyzes the conversion of PA into CDP-diacylglycerol. Fifth, CDP-diacylglycerol--glycerol-3-phosphate 3-phosphatidyltransferase synthesizes phosphatidylglycerophosphate (PGP). Sixth, phosphatidylglycerophosphatase and protein-tyrosine phosphatase dephosphorylates PGP to form phosphatidylglycerol (PG). Last, cardiolipin synthase catalyzes the synthesis of cardiolipin by transferring a phosphatidyl group from a second CDP-diacylglycerol to PG. It requires a divalent metal cation cofactor.

Proteins
Glycerol-3-phosphate dehydrogenase [NAD(+)], cytoplasmic (GPD1, P21695); 1-Acyl-sn-glycerol-3-phosphate acyltransferase epsilon (AGPAT5, Q9NUQ2); Phosphatidate cytidylyltransferase 2 (CDS2, O95674); CDP-diacylglycerol--glycerol-3-phosphate 3-phosphatidyltransferase, mitochondrial (PGS1, Q32NB8); Phosphatidylglycerophosphatase and protein-tyrosine phosphatase 1 (PTPMT1, Q8WUK0); Cardiolipin synthase (CRLS1, Q9UJA2); Glycerol-3-phosphate acyltransferase

Genes in the diagram
GPAM

Metabolites
CDP-DG(a-21:0/i-24:0); Coenzyme A; Cytidine monophosphate; Cytidine triphosphate; Dihydroxyacetone phosphate; Glycerol 3-phosphate; Heptadecanoyl-CoA; Hydrogen Ion; Isopentadecanoyl-CoA; LysoPA(i-15:0/0:0); NAD; NADH; PG(16:0/16:0); Phosphate; Pyrophosphate; Water

Reactions among these elements
1. Dihydroxyacetone phosphate + NADH => Glycerol 3-phosphate + NAD; catalyst: Glycerol-3-phosphate dehydrogenase [NAD(+)], cytoplasmic (GPD1)
2. Isopentadecanoyl-CoA + Glycerol 3-phosphate => Coenzyme A + LysoPA(i-15:0/0:0); catalyst: Glycerol-3-phosphate acyltransferase

References
PMID 16678169, PMID 21173190, PMID 22409430, PMID 16460752, PMID 24549054, PMID 7772607, PMID 14702039, PMID 17974005